# Metabolic pathways - Flagellimonas ulvae
KEGG pathway fue01100
Organism: Flagellimonas ulvae (Prokaryotes > Bacteria > Bacteroidota > Flagellimonas)
Genes are placed on KEGG's reference pathway by orthology. The organism may not use every step.
Only part of this genome's gene assignments is listed here.
Class: Pathway map

Isoleucine biosynthesis, pyruvate => 2-oxobutanoate (module M00535, complete in this genome)
1. Pyruvate <=> (R)-2-Methylmalate. Reaction R07399.
2. (R)-2-Methylmalate <=> 2-Methylmaleate. (R)-2-Methylmalate <=> 2-Methylmaleate + H2O (R03896, EC 4.2.1.35). Catalysed by 3-isopropylmalate/(R)-2-methylmalate dehydratase small subunit: leuD (ACOKFD_03905).
3. 2-Methylmaleate <=> D-erythro-3-Methylmalate. 2-Methylmaleate + H2O <=> D-erythro-3-Methylmalate (R03898, EC 4.2.1.35). Catalysed by 3-isopropylmalate/(R)-2-methylmalate dehydratase small subunit: leuD.
4. D-erythro-3-Methylmalate <=> 2-Oxobutanoate. 2-Oxobutanoate + CO2 + NADH + H+ <=> D-erythro-3-Methylmalate + NAD+ (R00994, EC 1.1.1.85). Catalysed by 3-isopropylmalate dehydrogenase: leuB (ACOKFD_03915).

Glycine cleavage system (module M00621, partly present)
1. Glycine + Lipoylprotein <=> [Protein]-S8-aminomethyldihydrolipoyllysine + CO2. Reaction R03425.
2. [Protein]-S8-aminomethyldihydrolipoyllysine + Tetrahydrofolate <=> Dihydrolipoylprotein + 5,10-Methylenetetrahydrofolate + Ammonia (R04125, EC 2.1.2.10). Catalysed by glycine cleavage system T protein (aminomethyltransferase): gcvT (ACOKFD_00835).
3. Dihydrolipoylprotein <=> Lipoylprotein. Dihydrolipoylprotein + NAD+ <=> Lipoylprotein + NADH + H+ (R03815, EC 1.8.1.4). Catalysed by dihydrolipoyl dehydrogenase: lpdA (ACOKFD_00325), lpdA (ACOKFD_04060).
4. From the substrate of step 2: Glycine + Tetrahydrofolate <=> Ammonia + 5,10-Methylenetetrahydrofolate. Glycine + Tetrahydrofolate + NAD+ <=> 5,10-Methylenetetrahydrofolate + Ammonia + CO2 + NADH + H+ (R01221, EC 1.4.1.27). Catalysed by dihydrolipoyl dehydrogenase: lpdA; glycine cleavage system T protein (aminomethyltransferase): gcvT.

Methionine degradation (module M00035, partly present)
1. L-Methionine <=> S-Adenosyl-L-methionine. Orthophosphate + Diphosphate + S-Adenosyl-L-methionine <=> ATP + L-Methionine + H2O (R00177, EC 2.5.1.6). Catalysed by S-adenosylmethionine synthetase: metK (ACOKFD_17440).
2. S-Adenosyl-L-methionine <=> S-Adenosyl-L-homocysteine. Reaction R04858.
3. S-Adenosyl-L-homocysteine <=> L-Homocysteine. S-Adenosyl-L-homocysteine + H2O <=> Adenosine + L-Homocysteine (R00192, EC 3.13.2.1). Catalysed by adenosylhomocysteinase: ahcY (ACOKFD_10670).
4. L-Serine + L-Homocysteine <=> L-Cystathionine. Reaction R01290.

Pentose phosphate pathway, oxidative phase, glucose-6P => ribulose-5P (module M00006, partly present)
1. beta-D-Glucose 6-phosphate <=> D-Glucono-1,5-lactone 6-phosphate. Reaction R02736 or R10907.
2. D-Glucono-1,5-lactone 6-phosphate <=> 6-Phospho-D-gluconate. Reaction R02035.
3. 6-Phospho-D-gluconate <=> D-Ribulose 5-phosphate. 6-Phospho-D-gluconate + NADP+ <=> D-Ribulose 5-phosphate + CO2 + NADPH + H+ (R01528, EC 1.1.1.44). Catalysed by 6-phosphogluconate dehydrogenase: gndA (ACOKFD_05020). Alternatively: 6-Phospho-D-gluconate + NAD+ <=> D-Ribulose 5-phosphate + CO2 + NADH + H+ (R10221, EC 1.1.1.343). Catalysed by 6-phosphogluconate dehydrogenase: gndA.

Further reactions
Acetyl-[acyl-carrier protein] + Malonyl-[acyl-carrier protein] <=> Acetoacetyl-[acp]. Acetyl-[acyl-carrier protein] + Malonyl-[acyl-carrier protein] <=> Acetoacetyl-[acp] + CO2 + Acyl-carrier protein (R04355, EC 2.3.1.179). Catalysed by 3-oxoacyl-[acyl-carrier-protein] synthase II: fabF (ACOKFD_11500).
Butyryl-[acp] + Malonyl-[acyl-carrier protein] <=> 3-Oxohexanoyl-[acp]. Butyryl-[acp] + Malonyl-[acyl-carrier protein] <=> 3-Oxohexanoyl-[acp] + CO2 + Acyl-carrier protein (R04952, EC 2.3.1.179). Catalysed by 3-oxoacyl-[acyl-carrier-protein] synthase II: fabF.
Hexanoyl-[acp] + Malonyl-[acyl-carrier protein] <=> 3-Oxooctanoyl-[acp]. Hexanoyl-[acp] + Malonyl-[acyl-carrier protein] <=> 3-Oxooctanoyl-[acp] + CO2 + Acyl-carrier protein (R04957, EC 2.3.1.179). Catalysed by 3-oxoacyl-[acyl-carrier-protein] synthase II: fabF.
Octanoyl-[acp] + Malonyl-[acyl-carrier protein] <=> 3-Oxodecanoyl-[acp]. Octanoyl-[acp] + Malonyl-[acyl-carrier protein] <=> 3-Oxodecanoyl-[acp] + CO2 + Acyl-carrier protein (R04960, EC 2.3.1.179). Catalysed by 3-oxoacyl-[acyl-carrier-protein] synthase II: fabF.
Decanoyl-[acp] + Malonyl-[acyl-carrier protein] <=> 3-Oxododecanoyl-[acp]. Decanoyl-[acp] + Malonyl-[acyl-carrier protein] <=> 3-Oxododecanoyl-[acp] + CO2 + Acyl-carrier protein (R04963, EC 2.3.1.179). Catalysed by 3-oxoacyl-[acyl-carrier-protein] synthase II: fabF.
Dodecanoyl-[acyl-carrier protein] + Malonyl-[acyl-carrier protein] <=> 3-Oxotetradecanoyl-[acp]. Dodecanoyl-[acyl-carrier protein] + Malonyl-[acyl-carrier protein] <=> 3-Oxotetradecanoyl-[acp] + CO2 + Acyl-carrier protein (R04726, EC 2.3.1.179). Catalysed by 3-oxoacyl-[acyl-carrier-protein] synthase II: fabF.
Tetradecanoyl-[acp] + Malonyl-[acyl-carrier protein] <=> 3-Oxohexadecanoyl-[acp]. Tetradecanoyl-[acp] + Malonyl-[acyl-carrier protein] <=> 3-Oxohexadecanoyl-[acp] + CO2 + Acyl-carrier protein (R04968, EC 2.3.1.179). Catalysed by 3-oxoacyl-[acyl-carrier-protein] synthase II: fabF.
3-Oxohexanoyl-CoA <=> Butanoyl-CoA + Acetyl-CoA. Acetyl-CoA + Butanoyl-CoA <=> CoA + 3-Oxohexanoyl-CoA (R01177, EC 2.3.1.9). Catalysed by acetyl-CoA C-acetyltransferase: ACOKFD_00885.
Acetoacetyl-CoA <=> Acetyl-CoA. 2 Acetyl-CoA <=> CoA + Acetoacetyl-CoA (R00238, EC 2.3.1.9). Catalysed by acetyl-CoA C-acetyltransferase: ACOKFD_00885.
Acetyl-CoA <=> Malonyl-CoA. ATP + Acetyl-CoA + HCO3- <=> ADP + Orthophosphate + Malonyl-CoA (R00742, EC 6.4.1.2). Catalysed by acetyl-CoA carboxylase, biotin carboxylase subunit: accC (ACOKFD_11900); acetyl-CoA carboxylase carboxyl transferase subunit beta: accD (ACOKFD_18090).
(R)-Methylmalonyl-CoA <=> Succinyl-CoA (R00833, EC 5.4.99.2). Catalysed by methylmalonyl-CoA mutase: scpA (ACOKFD_05735).
Fumarate <=> (S)-Malate. (S)-Malate <=> Fumarate + H2O (R01082, EC 4.2.1.2). Catalysed by fumarate hydratase, class II: fumC (ACOKFD_02240).
Succinate <=> Succinyl-CoA. ATP + Succinate + CoA <=> ADP + Orthophosphate + Succinyl-CoA (R00405, EC 6.2.1.5). Catalysed by succinyl-CoA synthetase alpha subunit: sucD (ACOKFD_02680); succinyl-CoA synthetase beta subunit: sucC (ACOKFD_06460).
2-Oxoglutarate <=> L-Glutamate. L-Glutamate + NADP+ + H2O <=> 2-Oxoglutarate + Ammonia + NADPH + H+ (R00248, EC 1.4.1.13, 1.4.1.4). Catalysed by glutamate dehydrogenase (NADP+): gdhA (ACOKFD_11130); glutamate synthase (NADPH) large chain: gltB (ACOKFD_08930).
3-Phospho-D-glyceroyl phosphate <=> D-Glyceraldehyde 3-phosphate. D-Glyceraldehyde 3-phosphate + Orthophosphate + NAD+ <=> 3-Phospho-D-glyceroyl phosphate + NADH + H+ (R01061, EC 1.2.1.12). Catalysed by glyceraldehyde 3-phosphate dehydrogenase (phosphorylating): gap (ACOKFD_01340).
D-Glyceraldehyde 3-phosphate <=> Glycerone phosphate (R01015, EC 5.3.1.1). Catalysed by triosephosphate isomerase (TIM): tpiA (ACOKFD_07045).
5-Phospho-alpha-D-ribose 1-diphosphate + L-Glutamine <=> 5-Phosphoribosylamine. 5-Phosphoribosylamine + Diphosphate + L-Glutamate <=> L-Glutamine + 5-Phospho-alpha-D-ribose 1-diphosphate + H2O (R01072, EC 2.4.2.14). Catalysed by amidophosphoribosyltransferase: ACOKFD_11525.
5'-Phosphoribosyl-N-formylglycinamide <=> 2-(Formamido)-N1-(5'-phosphoribosyl)acetamidine. ATP + 5'-Phosphoribosyl-N-formylglycinamide + L-Glutamine + H2O <=> ADP + Orthophosphate + 2-(Formamido)-N1-(5'-phosphoribosyl)acetamidine + L-Glutamate (R04463, EC 6.3.5.3). Catalysed by phosphoribosylformylglycinamidine synthase: purL (ACOKFD_05190).
1-(5'-Phosphoribosyl)-5-amino-4-(N-succinocarboxamide)-imidazole <=> 1-(5'-Phosphoribosyl)-5-amino-4-imidazolecarboxamide. 1-(5'-Phosphoribosyl)-5-amino-4-(N-succinocarboxamide)-imidazole <=> Fumarate + 1-(5'-Phosphoribosyl)-5-amino-4-imidazolecarboxamide (R04559, EC 4.3.2.2). Catalysed by adenylosuccinate lyase: purB (ACOKFD_04890).
1-(5'-Phosphoribosyl)-5-amino-4-imidazolecarboxamide <=> 1-(5'-Phosphoribosyl)-5-formamido-4-imidazolecarboxamide. 10-Formyltetrahydrofolate + 1-(5'-Phosphoribosyl)-5-amino-4-imidazolecarboxamide <=> Tetrahydrofolate + 1-(5'-Phosphoribosyl)-5-formamido-4-imidazolecarboxamide (R04560, EC 2.1.2.3). Catalysed by phosphoribosylaminoimidazolecarboxamide formyltransferase / IMP cyclohydrolase: purH (ACOKFD_09500).
1-(5'-Phosphoribosyl)-5-formamido-4-imidazolecarboxamide <=> IMP. IMP + H2O <=> 1-(5'-Phosphoribosyl)-5-formamido-4-imidazolecarboxamide (R01127, EC 3.5.4.10). Catalysed by phosphoribosylaminoimidazolecarboxamide formyltransferase / IMP cyclohydrolase: purH.
Pyruvate <=> (S)-2-Acetolactate. (S)-2-Acetolactate + CO2 <=> 2 Pyruvate (R00226, EC 2.2.1.6). Catalysed by acetolactate synthase I/III small subunit: ilvN (ACOKFD_03935).
2-Oxobutanoate <=> (S)-2-Aceto-2-hydroxybutanoate. Pyruvate + 2-Oxobutanoate <=> (S)-2-Aceto-2-hydroxybutanoate + CO2 (R08648, EC 2.2.1.6). Catalysed by acetolactate synthase I/III small subunit: ilvN.
D-Fructose 6-phosphate <=> D-Fructose 1,6-bisphosphate. ATP + D-Fructose 6-phosphate <=> ADP + D-Fructose 1,6-bisphosphate (R00756, EC 2.7.1.11). Catalysed by 6-phosphofructokinase 1: pfkA (ACOKFD_01335).
Phosphoenolpyruvate <=> Pyruvate. ATP + Pyruvate <=> ADP + Phosphoenolpyruvate (R00200, EC 2.7.1.40). Catalysed by pyruvate kinase: pyk (ACOKFD_11485).
D-erythro-1-(Imidazol-4-yl)glycerol 3-phosphate <=> 3-(Imidazol-4-yl)-2-oxopropyl phosphate. D-erythro-1-(Imidazol-4-yl)glycerol 3-phosphate <=> 3-(Imidazol-4-yl)-2-oxopropyl phosphate + H2O (R03457, EC 4.2.1.19). Catalysed by imidazoleglycerol-phosphate dehydratase / histidinol-phosphatase: hisB (ACOKFD_02715).
L-Histidinol phosphate <=> L-Histidinol. L-Histidinol phosphate + H2O <=> L-Histidinol + Orthophosphate (R03013, EC 3.1.3.15). Catalysed by imidazoleglycerol-phosphate dehydratase / histidinol-phosphatase: hisB.
UDP-N-acetyl-alpha-D-glucosamine <=> UDP-3-O-(3-hydroxytetradecanoyl)-N-acetylglucosamine. (3R)-3-Hydroxytetradecanoyl-[acyl-carrier protein] + UDP-N-acetyl-alpha-D-glucosamine <=> Acyl-carrier protein + UDP-3-O-(3-hydroxytetradecanoyl)-N-acetylglucosamine (R04567, EC 2.3.1.129). Catalysed by UDP-N-acetylglucosamine acyltransferase: lpxA (ACOKFD_02665).
UDP-2,3-bis(3-hydroxytetradecanoyl)glucosamine + Lipid X <=> Lipid A disaccharide. UDP-2,3-bis(3-hydroxytetradecanoyl)glucosamine + Lipid X <=> UDP + Lipid A disaccharide (R04606, EC 2.4.1.182). Catalysed by lipid-A-disaccharide synthase: lpxB (ACOKFD_09550).
L-Glutamyl-tRNA(Glu) <=> (S)-4-Amino-5-oxopentanoate. L-Glutamyl-tRNA(Glu) + NADPH + H+ <=> (S)-4-Amino-5-oxopentanoate + tRNA(Glu) + NADP+ (R04109, EC 1.2.1.70). Catalysed by glutamyl-tRNA reductase: hemA (ACOKFD_13155).
5-Aminolevulinate <=> Porphobilinogen. 2 5-Aminolevulinate <=> Porphobilinogen + 2 H2O (R00036, EC 4.2.1.24). Catalysed by porphobilinogen synthase: hemB (ACOKFD_13120).
Uroporphyrinogen III <=> Coproporphyrinogen III. Uroporphyrinogen III <=> Coproporphyrinogen III + 4 CO2 (R03197, EC 4.1.1.37). Catalysed by uroporphyrinogen decarboxylase: hemE (ACOKFD_13140).
Coproporphyrinogen III <=> Protoporphyrinogen IX. Coproporphyrinogen III + Oxygen <=> Protoporphyrinogen IX + 2 CO2 + 2 H2O (R03220, EC 1.3.3.3). Catalysed by coproporphyrinogen III oxidase: hemF (ACOKFD_13130).
Malonyl-[acp] methyl ester <=> 3-Ketoglutaryl-[acp] methyl ester. Malonyl-[acp] methyl ester + Malonyl-[acyl-carrier protein] <=> 3-Ketoglutaryl-[acp] methyl ester + CO2 + Acyl-carrier protein (R10115, EC 2.3.1.179). Catalysed by 3-oxoacyl-[acyl-carrier-protein] synthase II: fabF.
Glutaryl-[acp] methyl ester <=> 3-Ketopimeloyl-[acp] methyl ester. Glutaryl-[acp] methyl ester + Malonyl-[acyl-carrier protein] <=> 3-Ketopimeloyl-[acp] methyl ester + CO2 + Acyl-carrier protein (R10119, EC 2.3.1.179). Catalysed by 3-oxoacyl-[acyl-carrier-protein] synthase II: fabF.
GTP <=> 2,5-Diamino-6-(5-phospho-D-ribosylamino)pyrimidin-4(3H)-one. GTP + 4 H2O <=> Formate + 2,5-Diamino-6-(5-phospho-D-ribosylamino)pyrimidin-4(3H)-one + 2 Orthophosphate (R00425, EC 3.5.4.25). Catalysed by 3,4-dihydroxy 2-butanone 4-phosphate synthase / GTP cyclohydrolase II: ribB (ACOKFD_04115).
D-Ribulose 5-phosphate <=> L-3,4-Dihydroxybutan-2-one 4-phosphate. D-Ribulose 5-phosphate <=> L-3,4-Dihydroxybutan-2-one 4-phosphate + Formate (R07281, EC 4.1.99.12). Catalysed by 3,4-dihydroxy 2-butanone 4-phosphate synthase / GTP cyclohydrolase II: ribB.
Thiamin monophosphate <=> Thiamin diphosphate. ATP + Thiamin monophosphate <=> ADP + Thiamin diphosphate (R00617, EC 2.7.4.16). Catalysed by thiamine-monophosphate kinase: thiL (ACOKFD_13015).
L-Aspartate <=> 4-Phospho-L-aspartate. ATP + L-Aspartate <=> ADP + 4-Phospho-L-aspartate (R00480, EC 2.7.2.4). Catalysed by bifunctional aspartokinase / homoserine dehydrogenase 1: thrA (ACOKFD_00850), thrA (ACOKFD_17460).
(2S,4S)-4-Hydroxy-2,3,4,5-tetrahydrodipicolinate <=> 2,3,4,5-Tetrahydrodipicolinate. 2,3,4,5-Tetrahydrodipicolinate + NAD+ + H2O <=> (2S,4S)-4-Hydroxy-2,3,4,5-tetrahydrodipicolinate + NADH + H+ (R04198, EC 1.17.1.8). Catalysed by 4-hydroxy-tetrahydrodipicolinate reductase: dapB (ACOKFD_05755).
(2S,4S)-4-Hydroxy-2,3,4,5-tetrahydrodipicolinate <=> 2,3,4,5-Tetrahydrodipicolinate. 2,3,4,5-Tetrahydrodipicolinate + NADP+ + H2O <=> (2S,4S)-4-Hydroxy-2,3,4,5-tetrahydrodipicolinate + NADPH + H+ (R04199, EC 1.17.1.8). Catalysed by 4-hydroxy-tetrahydrodipicolinate reductase: dapB.
L-Aspartate 4-semialdehyde <=> L-Homoserine. L-Homoserine + NAD+ <=> L-Aspartate 4-semialdehyde + NADH + H+ (R01773, EC 1.1.1.3). Catalysed by bifunctional aspartokinase / homoserine dehydrogenase 1: thrA.
L-Aspartate 4-semialdehyde <=> L-Homoserine. L-Homoserine + NADP+ <=> L-Aspartate 4-semialdehyde + NADPH + H+ (R01775, EC 1.1.1.3). Catalysed by bifunctional aspartokinase / homoserine dehydrogenase 1: thrA.
Enzyme N6-(dihydrolipoyl)lysine <=> Enzyme N6-(lipoyl)lysine. Enzyme N6-(dihydrolipoyl)lysine + NAD+ <=> Enzyme N6-(lipoyl)lysine + NADH + H+ (R07618, EC 1.8.1.4). Catalysed by dihydrolipoyl dehydrogenase: lpdA.
N-Acetyl-L-glutamate 5-phosphate <=> N-Acetyl-L-glutamate 5-semialdehyde. N-Acetyl-L-glutamate 5-semialdehyde + Orthophosphate + NADP+ <=> N-Acetyl-L-glutamate 5-phosphate + NADPH + H+ (R03443, EC 1.2.1.38). Catalysed by N-acetyl-gamma-glutamyl-phosphate reductase: argC (ACOKFD_09880).
3-Methyl-2-oxobutanoic acid <=> 2-Dehydropantoate. 5,10-Methylenetetrahydrofolate + 3-Methyl-2-oxobutanoic acid + H2O <=> Tetrahydrofolate + 2-Dehydropantoate (R01226, EC 2.1.2.11). Catalysed by 3-methyl-2-oxobutanoate hydroxymethyltransferase: panB (ACOKFD_04240).
Pantetheine 4'-phosphate <=> Dephospho-CoA. ATP + Pantetheine 4'-phosphate <=> Diphosphate + Dephospho-CoA (R03035, EC 2.7.7.3). Catalysed by pantetheine-phosphate adenylyltransferase: coaD (ACOKFD_18590).
2-Dehydro-3-deoxy-D-arabino-heptonate 7-phosphate <=> 3-Dehydroquinate. 2-Dehydro-3-deoxy-D-arabino-heptonate 7-phosphate <=> 3-Dehydroquinate + Orthophosphate (R03083, EC 4.2.3.4). Catalysed by 3-dehydroquinate synthase: aroB (ACOKFD_02610).
3-Dehydroquinate <=> 3-Dehydroshikimate. 3-Dehydroquinate <=> 3-Dehydroshikimate + H2O (R03084, EC 4.2.1.10). Catalysed by 3-dehydroquinate dehydratase II: aroQ (ACOKFD_00305).
Acetate <=> Acetyl-CoA. ATP + Acetate + CoA <=> AMP + Diphosphate + Acetyl-CoA (R00235, EC 6.2.1.1). Catalysed by acetyl-CoA synthetase: acs (ACOKFD_01855).
2-Oxo-3-hydroxy-4-phosphobutanoate <=> O-Phospho-4-hydroxy-L-threonine. O-Phospho-4-hydroxy-L-threonine + 2-Oxoglutarate <=> 2-Oxo-3-hydroxy-4-phosphobutanoate + L-Glutamate (R05085, EC 2.6.1.52). Catalysed by phosphoserine aminotransferase: serC (ACOKFD_02540).
IMP <=> Inosine. IMP + H2O <=> Inosine + Orthophosphate (R01126, EC 3.1.3.5). Catalysed by 5'/3'-nucleotidase: surE (ACOKFD_09540).
AMP <=> Adenosine. AMP + H2O <=> Adenosine + Orthophosphate (R00183, EC 3.1.3.5). Catalysed by 5'/3'-nucleotidase: surE.
L-Glutamine <=> Carbamoyl phosphate. 2 ATP + L-Glutamine + HCO3- + H2O <=> 2 ADP + Orthophosphate + L-Glutamate + Carbamoyl phosphate (R00575, EC 6.3.5.5). Catalysed by carbamoyl-phosphate synthase large subunit: carB (ACOKFD_05060); carbamoyl-phosphate synthase small subunit: carA (ACOKFD_08305).
Orotate + 5-Phospho-alpha-D-ribose 1-diphosphate <=> Orotidine 5'-phosphate. Orotidine 5'-phosphate + Diphosphate <=> Orotate + 5-Phospho-alpha-D-ribose 1-diphosphate (R01870, EC 2.4.2.10). Catalysed by orotate phosphoribosyltransferase: pyrE (ACOKFD_18565).
Dethiobiotin <=> Biotin. Dethiobiotin + Sulfur donor + 2 S-Adenosyl-L-methionine + 2 e- + 2 H+ <=> Biotin + 2 L-Methionine + 2 5'-Deoxyadenosine (R01078, EC 2.8.1.6). Catalysed by biotin synthase: bioB (ACOKFD_10785).
D-Fructose 6-phosphate <=> D-Glucosamine 6-phosphate. L-Glutamine + D-Fructose 6-phosphate <=> L-Glutamate + D-Glucosamine 6-phosphate (R00768, EC 2.6.1.16). Catalysed by glutamine---fructose-6-phosphate transaminase (isomerizing): glmS (ACOKFD_10860).
UDP-N-acetyl-alpha-D-glucosamine <=> UDP-N-acetyl-3-(1-carboxyvinyl)-D-glucosamine. Phosphoenolpyruvate + UDP-N-acetyl-alpha-D-glucosamine <=> UDP-N-acetyl-3-(1-carboxyvinyl)-D-glucosamine + Orthophosphate (R00660, EC 2.5.1.7). Catalysed by UDP-N-acetylglucosamine 1-carboxyvinyltransferase: murA (ACOKFD_01975).
Sedoheptulose 7-phosphate <=> D-glycero-beta-D-manno-Heptose 7-phosphate (R05645, EC 5.3.1.28). Catalysed by D-sedoheptulose 7-phosphate isomerase: lpcA (ACOKFD_07925).
Homogentisate <=> 4-Maleylacetoacetate. Homogentisate + Oxygen <=> 4-Maleylacetoacetate (R02519, EC 1.13.11.5). Catalysed by homogentisate 1,2-dioxygenase: ACOKFD_16675.
L-Aspartate <=> beta-Alanine. L-Aspartate <=> beta-Alanine + CO2 (R00489, EC 4.1.1.11). Catalysed by aspartate 1-decarboxylase: panD (ACOKFD_10880).
N6-(1,2-Dicarboxyethyl)-AMP <=> AMP. N6-(1,2-Dicarboxyethyl)-AMP <=> Fumarate + AMP (R01083, EC 4.3.2.2). Catalysed by adenylosuccinate lyase: purB.
Xanthosine 5'-phosphate <=> GMP. ATP + Xanthosine 5'-phosphate + Ammonia <=> AMP + Diphosphate + GMP (R01230, EC 6.3.5.2). Catalysed by GMP synthase (glutamine-hydrolysing): guaA (ACOKFD_00115).
Xanthosine 5'-phosphate <=> GMP. ATP + Xanthosine 5'-phosphate + L-Glutamine + H2O <=> AMP + Diphosphate + GMP + L-Glutamate (R01231, EC 6.3.5.2). Catalysed by GMP synthase (glutamine-hydrolysing): guaA.
UMP <=> UDP. ATP + UMP <=> ADP + UDP (R00158, EC 2.7.4.22). Catalysed by uridylate kinase: pyrH (ACOKFD_16605).
Sulfate <=> Adenylyl sulfate. ATP + Sulfate <=> Diphosphate + Adenylyl sulfate (R00529, EC 2.7.7.4). Catalysed by sulfate adenylyltransferase subunit 2: cysD (ACOKFD_17485).
UDP-alpha-D-galactose <=> UDP-glucose. UDP-glucose <=> UDP-alpha-D-galactose (R00291, EC 5.1.3.2). Catalysed by UDP-glucose 4-epimerase: galE (ACOKFD_16500).
GMP <=> Guanosine. GMP + H2O <=> Guanosine + Orthophosphate (R01227, EC 3.1.3.5). Catalysed by 5'/3'-nucleotidase: surE.
Sedoheptulose 7-phosphate <=> D-glycero-alpha-D-manno-Heptose 7-phosphate (R09769, EC 5.3.1.28). Catalysed by D-sedoheptulose 7-phosphate isomerase: lpcA.
3-Phosphonooxypyruvate <=> O-Phospho-L-serine. O-Phospho-L-serine + 2-Oxoglutarate <=> 3-Phosphonooxypyruvate + L-Glutamate (R04173, EC 2.6.1.52). Catalysed by phosphoserine aminotransferase: serC.
alpha-Isopropylmalate <=> 2-Isopropylmaleate + H2O (R03968, EC 4.2.1.33). Catalysed by 3-isopropylmalate/(R)-2-methylmalate dehydratase small subunit: leuD.
(2R,3S)-3-Isopropylmalate <=> 2-Isopropylmaleate + H2O (R04001, EC 4.2.1.33). Catalysed by 3-isopropylmalate/(R)-2-methylmalate dehydratase small subunit: leuD.
(2R,3S)-3-Isopropylmalate <=> (2S)-2-Isopropyl-3-oxosuccinate. (2R,3S)-3-Isopropylmalate + NAD+ <=> (2S)-2-Isopropyl-3-oxosuccinate + NADH + H+ (R04426, EC 1.1.1.85). Catalysed by 3-isopropylmalate dehydrogenase: leuB.
2-Oxoadipate <=> Glutaryl-CoA. 2-Oxoadipate + CoA + NAD+ <=> Glutaryl-CoA + CO2 + NADH + H+ (R01933, EC 1.2.1.-). Catalysed by dihydrolipoyl dehydrogenase: lpdA; 2-oxoglutarate dehydrogenase E2 component (dihydrolipoamide succinyltransferase): odhB (ACOKFD_16515).
Malonyl-[acyl-carrier protein] + Hexadecanoyl-[acp] <=> 3-Oxostearoyl-[acp]. Hexadecanoyl-[acp] + Malonyl-[acyl-carrier protein] <=> 3-Oxostearoyl-[acp] + Acyl-carrier protein + CO2 (R07762, EC 2.3.1.179). Catalysed by 3-oxoacyl-[acyl-carrier-protein] synthase II: fabF.
L-Glutamate <=> L-Glutamine. L-Glutamine + H2O <=> L-Glutamate + Ammonia (R00256, EC 6.3.5.5). Catalysed by carbamoyl-phosphate synthase large subunit: carB; carbamoyl-phosphate synthase small subunit: carA.
2-Oxoglutarate <=> L-Glutamate. 2 L-Glutamate + NADP+ <=> L-Glutamine + 2-Oxoglutarate + NADPH + H+ (R00114, EC 1.4.1.13). Catalysed by glutamate synthase (NADPH) large chain: gltB.
Acetate <=> Acetyl adenylate. ATP + Acetate <=> Diphosphate + Acetyl adenylate (R00316, EC 6.2.1.1). Catalysed by acetyl-CoA synthetase: acs.
Acetyl adenylate <=> Acetyl-CoA. Acetyl adenylate + CoA <=> AMP + Acetyl-CoA (R00236, EC 6.2.1.1). Catalysed by acetyl-CoA synthetase: acs.
Pyruvate <=> Acetyl-CoA. Pyruvate + CoA + NAD+ <=> Acetyl-CoA + CO2 + NADH + H+ (R00209, EC 1.2.1.104). Catalysed by dihydrolipoyl dehydrogenase: lpdA.
Phosphoenolpyruvate <=> Pyruvate. Nucleoside triphosphate + Pyruvate <=> NDP + Phosphoenolpyruvate (R02320, EC 2.7.1.40). Catalysed by pyruvate kinase: pyk.
2-Oxoglutarate <=> Succinyl-CoA. 2-Oxoglutarate + CoA + NAD+ <=> Succinyl-CoA + CO2 + NADH + H+ (R08549, EC 1.2.1.105). Catalysed by dihydrolipoyl dehydrogenase: lpdA; 2-oxoglutarate dehydrogenase E2 component (dihydrolipoamide succinyltransferase): odhB.
Itaconate <=> Itaconyl-CoA. ATP + Itaconate + CoA <=> ADP + Orthophosphate + Itaconyl-CoA (R02404, EC 6.2.1.5). Catalysed by succinyl-CoA synthetase alpha subunit: sucD; succinyl-CoA synthetase beta subunit: sucC.
GDP <=> GTP. GTP + Pyruvate <=> GDP + Phosphoenolpyruvate (R00430, EC 2.7.1.40). Catalysed by pyruvate kinase: pyk.
Xanthosine 5'-phosphate <=> Xanthosine. Xanthosine 5'-phosphate + H2O <=> Xanthosine + Orthophosphate (R02719, EC 3.1.3.5). Catalysed by 5'/3'-nucleotidase: surE.
Deoxyguanosine <=> dGMP. dGMP + H2O <=> Deoxyguanosine + Orthophosphate (R01968, EC 3.1.3.5). Catalysed by 5'/3'-nucleotidase: surE.
Tetrahydrofolate <=> 10-Formyltetrahydrofolate. 10-Formyltetrahydrofolate + H2O <=> Formate + Tetrahydrofolate (R00944, EC 3.5.1.10). Catalysed by formyltetrahydrofolate deformylase: purU (ACOKFD_06740).
dATP <=> dADP. dATP + Pyruvate <=> dADP + Phosphoenolpyruvate (R01138, EC 2.7.1.40). Catalysed by pyruvate kinase: pyk.
dAMP <=> Deoxyadenosine. dAMP + H2O <=> Deoxyadenosine + Orthophosphate (R02088, EC 3.1.3.5). Catalysed by 5'/3'-nucleotidase: surE.
CMP <=> Cytidine. CMP + H2O <=> Cytidine + Orthophosphate (R00511, EC 3.1.3.5). Catalysed by 5'/3'-nucleotidase: surE.
CMP <=> Cytidine. ATP + Cytidine <=> ADP + CMP (R00513, EC 2.7.1.48). Catalysed by uridine kinase: udk (ACOKFD_05720).
CMP <=> Cytidine. UTP + Cytidine <=> UDP + CMP (R00516). Catalysed by uridine kinase: udk.
CMP <=> Cytidine. GTP + Cytidine <=> GDP + CMP (R00517, EC 2.7.1.48). Catalysed by uridine kinase: udk.
CMP <=> Cytidine. dATP + Cytidine <=> dADP + CMP (R01548). Catalysed by uridine kinase: udk.
CMP <=> Cytidine. dGTP + Cytidine <=> dGDP + CMP (R02091). Catalysed by uridine kinase: udk.
CMP <=> Cytidine. dCTP + Cytidine <=> dCDP + CMP (R02371). Catalysed by uridine kinase: udk.
CMP <=> Cytidine. dUTP + Cytidine <=> dUDP + CMP (R02372). Catalysed by uridine kinase: udk.
Uroporphyrinogen I <=> Coproporphyrinogen I. Uroporphyrinogen I <=> Coproporphyrinogen I + 4 CO2 (R04972, EC 4.1.1.37). Catalysed by uroporphyrinogen decarboxylase: hemE.
UMP <=> Uridine. UMP + H2O <=> Uridine + Orthophosphate (R00963, EC 3.1.3.5). Catalysed by 5'/3'-nucleotidase: surE.
UMP <=> Uracil. UMP + Diphosphate <=> Uracil + 5-Phospho-alpha-D-ribose 1-diphosphate (R00966, EC 2.4.2.9). Catalysed by pyrimidine operon attenuation protein / uracil phosphoribosyltransferase: pyrR (ACOKFD_00410).
UMP <=> Uridine. UTP + Uridine <=> UDP + UMP (R00967). Catalysed by uridine kinase: udk.
UMP <=> Uridine. GTP + Uridine <=> GDP + UMP (R00968, EC 2.7.1.48). Catalysed by uridine kinase: udk.
UMP <=> Uridine. ITP + Uridine <=> IDP + UMP (R00970). Catalysed by uridine kinase: udk.
UMP <=> Uridine. dGTP + Uridine <=> dGDP + UMP (R01880). Catalysed by uridine kinase: udk.
UMP <=> Uridine. dTTP + Uridine <=> dTDP + UMP (R02097). Catalysed by uridine kinase: udk.
UMP <=> Uridine. dCTP + Uridine <=> dCDP + UMP (R02327). Catalysed by uridine kinase: udk.
UMP <=> Uridine. dUTP + Uridine <=> dUDP + UMP (R02332). Catalysed by uridine kinase: udk.
Nicotinate D-ribonucleotide <=> Nicotinate D-ribonucleoside. Nicotinate D-ribonucleotide + H2O <=> Nicotinate D-ribonucleoside + Orthophosphate (R03346, EC 3.1.3.5). Catalysed by 5'/3'-nucleotidase: surE.
dGDP <=> dGTP. dGTP + Pyruvate <=> dGDP + Phosphoenolpyruvate (R01858, EC 2.7.1.40). Catalysed by pyruvate kinase: pyk.
D-Gluconic acid <=> 6-Phospho-D-gluconate. ATP + D-Gluconic acid <=> ADP + 6-Phospho-D-gluconate (R01737, EC 2.7.1.12). Catalysed by gluconokinase: ACOKFD_04460.
Thymidine <=> dTMP. dTMP + H2O <=> Thymidine + Orthophosphate (R01569, EC 3.1.3.5). Catalysed by 5'/3'-nucleotidase: surE.
Propanoate <=> Propanoyl-CoA. ATP + Propanoate + CoA <=> AMP + Diphosphate + Propanoyl-CoA (R00925, EC 6.2.1.1). Catalysed by acetyl-CoA synthetase: acs.
D-Tagatose 6-phosphate <=> D-Tagatose 1,6-bisphosphate. D-Tagatose 6-phosphate + ATP <=> D-Tagatose 1,6-bisphosphate + ADP (R03236, EC 2.7.1.11). Catalysed by 6-phosphofructokinase 1: pfkA.
D-Tagatose 6-phosphate <=> D-Tagatose 1,6-bisphosphate. CTP + D-Tagatose 6-phosphate <=> CDP + D-Tagatose 1,6-bisphosphate (R03237, EC 2.7.1.11). Catalysed by 6-phosphofructokinase 1: pfkA.
D-Tagatose 6-phosphate <=> D-Tagatose 1,6-bisphosphate. UTP + D-Tagatose 6-phosphate <=> UDP + D-Tagatose 1,6-bisphosphate (R03238, EC 2.7.1.11). Catalysed by 6-phosphofructokinase 1: pfkA.
D-Tagatose 6-phosphate <=> D-Tagatose 1,6-bisphosphate. ITP + D-Tagatose 6-phosphate <=> IDP + D-Tagatose 1,6-bisphosphate (R03239, EC 2.7.1.11). Catalysed by 6-phosphofructokinase 1: pfkA.
L-Asparagine <=> L-Aspartate. ATP + L-Aspartate + L-Glutamine + H2O <=> AMP + Diphosphate + L-Asparagine + L-Glutamate (R00578, EC 6.3.5.4). Catalysed by asparagine synthase (glutamine-hydrolysing): asnB (ACOKFD_07240).
Deoxycytidine <=> dCMP. dCMP + H2O <=> Deoxycytidine + Orthophosphate (R01664, EC 3.1.3.5). Catalysed by 5'/3'-nucleotidase: surE.
Nicotinamide-beta-riboside <=> Nicotinamide D-ribonucleotide. Nicotinamide D-ribonucleotide + H2O <=> Nicotinamide-beta-riboside + Orthophosphate (R02323, EC 3.1.3.5). Catalysed by 5'/3'-nucleotidase: surE.
Deoxyuridine <=> dUMP. dUMP + H2O <=> Deoxyuridine + Orthophosphate (R02102, EC 3.1.3.5). Catalysed by 5'/3'-nucleotidase: surE.
3'-AMP <=> Adenosine. 3'-AMP + H2O <=> Adenosine + Orthophosphate (R01562, EC 3.1.3.6). Catalysed by 5'/3'-nucleotidase: surE.
3'-UMP <=> Uridine. 3'-UMP + H2O <=> Uridine + Orthophosphate (R01877, EC 3.1.3.6). Catalysed by 5'/3'-nucleotidase: surE.
Carbamate <=> Carbamoyl phosphate. ATP + Carbamate <=> ADP + Carbamoyl phosphate (R01395, EC 6.3.5.5). Catalysed by carbamoyl-phosphate synthase large subunit: carB; carbamoyl-phosphate synthase small subunit: carA.
3'-CMP <=> Cytidine. 3'-CMP + H2O <=> Cytidine + Orthophosphate (R02370, EC 3.1.3.6). Catalysed by 5'/3'-nucleotidase: surE.
Guanosine 3'-phosphate <=> Guanosine. Guanosine 3'-phosphate + H2O <=> Guanosine + Orthophosphate (R02148, EC 3.1.3.6). Catalysed by 5'/3'-nucleotidase: surE.
Acyl-[acyl-carrier protein] + Malonyl-[acyl-carrier protein] <=> 3-Oxoacyl-[acyl-carrier protein] + CO2 + Acyl-carrier protein (R02768, EC 2.3.1.179). Catalysed by 3-oxoacyl-[acyl-carrier-protein] synthase II: fabF.

Other genes on the map
atpE (ACOKFD_12710): F-type H+-transporting ATPase subunit c [K02110]
atpA (ACOKFD_12725): F-type H+/Na+-transporting ATPase subunit alpha [K02111; EC 7.1.2.2, 7.2.2.1]
atpD (ACOKFD_10850): F-type H+/Na+-transporting ATPase subunit beta [K02112; EC 7.1.2.2, 7.2.2.1]
atpG (ACOKFD_12730): F-type H+-transporting ATPase subunit gamma [K02115]

Modules complete in this genome
De novo purine biosynthesis, PRPP + glutamine => IMP (M00048)
Isoleucine biosynthesis, pyruvate => 2-oxobutanoate (M00535)
